SRR9219854.asm1 (Gibbons-Lab/2021_microbiome_course_data): Tryptophan metabolism
Organism: an organism or community that the file does not name
5 reactions and 9 genes.
The model file names no subsystems; reactions are grouped by the subsystem or pathway that their identifiers have in BiGG, VMH, KEGG or MetaCyc, so a group may be only a fragment of its pathway.

reaction | equation | compartment | EC | gene rule | PMID
L-Tryptophan decarboxy-lyase | H+ + L-Tryptophan -> CO2 + Tryptamine cytosol | cytosol | 4.1.1.28 | - | -
Tryptamine:oxygen oxidoreductase(deaminating)(flavin-containing) | H2O + O2 + Tryptamine cytosol -> Hydrogen peroxide + Indole 3 acetaldehyde + Ammonium | cytosol | 1.4.3.21, 1.4.3.22, 1.4.3.4, 1.4.3.5, 1.4.3.6, 1.5.3.17 | k141_255_17 | -
Aldehyde dehydrogenase (indole-3-acetaldehyde, NAD) | H2O + Indole 3 acetaldehyde + NAD+ -> 2 H+ + Indole 3 acetate + NADH | cytosol | 1.2.1.3 | k141_18_31 or k141_208_47 or k141_70_175 | -
ODH2E | 2 Oxoadipate + CoA + NAD+ -> CO2 + Glutaryl-CoA mitochondria + NADH | cytosol | - | k141_239_19 | -
Tryptophan transaminase | 2-Oxoglutarate + L-Tryptophan <-> L-Glutamate + Indolepyruvate | cytosol | 2.6.1.27 | k141_214_70 or k141_224_14 or k141_224_86 or k141_242_20 | -